Pathway: One carbon pool by folate - Vibrio sp. NTOU-M3
KEGG pathway vio00670
Organism: Vibrio sp. NTOU-M3 (Prokaryotes > Bacteria > other Gammaproteobacteria > Vibrio)
Genes are placed on KEGG's reference pathway by orthology. The organism may not use every step.
Only part of this genome's gene assignments is listed here.
Class: Metabolism > Metabolism of cofactors and vitamins

[C1-unit interconversion, prokaryotes (module M00140, complete in this genome)]
(1) Tetrahydrofolate <=> 5,10-Methylenetetrahydrofolate. 5,10-Methylenetetrahydrofolate + Glycine + H2O <=> Tetrahydrofolate + L-Serine (R00945, EC 2.1.2.1). Catalysed by glycine hydroxymethyltransferase: glyA (AB2S62_03560), AB2S62_19570.
(2) 5,10-Methylenetetrahydrofolate <=> 5,10-Methenyltetrahydrofolate. 5,10-Methylenetetrahydrofolate + NADP+ <=> 5,10-Methenyltetrahydrofolate + NADPH (R01220, EC 1.5.1.5). Catalysed by methylenetetrahydrofolate dehydrogenase (NADP+) / methenyltetrahydrofolate cyclohydrolase: folD (AB2S62_04310).
(3) 5,10-Methenyltetrahydrofolate <=> 10-Formyltetrahydrofolate. 5,10-Methenyltetrahydrofolate + H2O <=> 10-Formyltetrahydrofolate + H+ (R01655, EC 3.5.4.9). Catalysed by methylenetetrahydrofolate dehydrogenase (NADP+) / methenyltetrahydrofolate cyclohydrolase: folD.
(4) 10-Formyltetrahydrofolate <=> Tetrahydrofolate. Tetrahydrofolate + Formate + ATP <=> ADP + Orthophosphate + 10-Formyltetrahydrofolate (R00943, EC 6.3.4.3). Catalysed by formate--tetrahydrofolate ligase: AB2S62_21605.

[Further reactions]
L-Methionine => S-Adenosyl-L-methionine. Orthophosphate + Diphosphate + S-Adenosyl-L-methionine <=> ATP + L-Methionine + H2O (R00177, EC 2.5.1.6). Catalysed by S-adenosylmethionine synthetase: metK (AB2S62_12645).
5-Methyltetrahydrofolate <=> Tetrahydrofolate. 5-Methyltetrahydrofolate + L-Homocysteine <=> Tetrahydrofolate + L-Methionine (R00946, EC 2.1.1.13). Catalysed by 5-methyltetrahydrofolate--homocysteine methyltransferase: metH (AB2S62_12905).
Tetrahydrofolate <=> 5,10-Methylenetetrahydrofolate. [Protein]-S8-aminomethyldihydrolipoyllysine + Tetrahydrofolate <=> Dihydrolipoylprotein + 5,10-Methylenetetrahydrofolate + Ammonia (R04125, EC 2.1.2.10). Catalysed by glycine cleavage system T protein (aminomethyltransferase): gcvT (AB2S62_19580).
5,10-Methylenetetrahydrofolate <=> Dihydrofolate. dUMP + 5,10-Methylenetetrahydrofolate <=> Dihydrofolate + dTMP (R02101, EC 2.1.1.45). Catalysed by thymidylate synthase: AB2S62_02785.
Dihydrofolate <=> Tetrahydrofolate. Tetrahydrofolate + NAD+ <=> Dihydrofolate + NADH + H+ (R00936, EC 1.5.1.3). Catalysed by dihydrofolate reductase: folA (AB2S62_01945).
Dihydrofolate <=> Tetrahydrofolate. Tetrahydrofolate + NADP+ <=> Dihydrofolate + NADPH + H+ (R00939, EC 1.5.1.3). Catalysed by dihydrofolate reductase: folA.
5,10-Methylenetetrahydrofolate => 5-Methyltetrahydrofolate. 5-Methyltetrahydrofolate + NAD+ <=> 5,10-Methylenetetrahydrofolate + NADH + H+ (R07168, EC 1.5.1.54). Catalysed by methylenetetrahydrofolate reductase (NADH): metF (AB2S62_00890).
5,10-Methenyltetrahydrofolate => Folinic acid. Folinic acid <=> 5,10-Methenyltetrahydrofolate + H2O (R02300, EC 2.1.2.10). Catalysed by glycine cleavage system T protein (aminomethyltransferase): gcvT.
Folinic acid => 5,10-Methenyltetrahydrofolate. ATP + Folinic acid + H+ <=> ADP + Orthophosphate + 5,10-Methenyltetrahydrofolate (R02301, EC 6.3.3.2). Catalysed by 5-formyltetrahydrofolate cyclo-ligase: AB2S62_02340.
5,10-Methenyltetrahydrofolate => Tetrahydrofolate. 5'-Phosphoribosylglycinamide + 5,10-Methenyltetrahydrofolate + H2O <=> 5'-Phosphoribosyl-N-formylglycinamide + Tetrahydrofolate (R04326, EC 2.1.2.2). Catalysed by phosphoribosylglycinamide formyltransferase 1: purN (AB2S62_10895).
10-Formyltetrahydrofolate => Tetrahydrofolate. 10-Formyltetrahydrofolate + H2O <=> Formate + Tetrahydrofolate (R00944, EC 3.5.1.10). Catalysed by formyltetrahydrofolate deformylase: purU (AB2S62_04620).
10-Formyltetrahydrofolate <=> Tetrahydrofolate. 10-Formyltetrahydrofolate + 5'-Phosphoribosylglycinamide <=> Tetrahydrofolate + 5'-Phosphoribosyl-N-formylglycinamide (R04325, EC 2.1.2.2). Catalysed by phosphoribosylglycinamide formyltransferase 1: purN.
10-Formyltetrahydrofolate <=> Tetrahydrofolate. 10-Formyltetrahydrofolate + 1-(5'-Phosphoribosyl)-5-amino-4-imidazolecarboxamide <=> Tetrahydrofolate + 1-(5'-Phosphoribosyl)-5-formamido-4-imidazolecarboxamide (R04560, EC 2.1.2.3). Catalysed by phosphoribosylaminoimidazolecarboxamide formyltransferase / IMP cyclohydrolase: purH (AB2S62_13580).
Folate => Tetrahydrofolate. Tetrahydrofolate + 2 NAD+ <=> Folate + 2 NADH + 2 H+ (R00937, EC 1.5.1.3). Catalysed by dihydrofolate reductase: folA.
Folate => Tetrahydrofolate. Tetrahydrofolate + 2 NADP+ <=> Folate + 2 NADPH + 2 H+ (R00940, EC 1.5.1.3). Catalysed by dihydrofolate reductase: folA.
Folate <=> Dihydrofolate. Dihydrofolate + NAD+ <=> Folate + NADH + H+ (R02235, EC 1.5.1.3). Catalysed by dihydrofolate reductase: folA.
Folate <=> Dihydrofolate. Dihydrofolate + NADP+ <=> Folate + NADPH + H+ (R02236, EC 1.5.1.3). Catalysed by dihydrofolate reductase: folA.

[Other genes on the map]
gcvP (AB2S62_19560): (GenBank) aminomethyl-transferring glycine dehydrogenase [K00281; EC 1.4.4.2]
AB2S62_01045: dihydrolipoyl dehydrogenase [K00382; EC 1.8.1.4]
lpdA (AB2S62_12180): (GenBank) dihydrolipoyl dehydrogenase [K00382; EC 1.8.1.4]
gcvH (AB2S62_19565): glycine cleavage system H protein [K02437]

[Modules complete in this genome]
Tetrahydrofolate biosynthesis, GTP => THF (M00126)
C1-unit interconversion, prokaryotes (M00140)
Glycine cleavage system (M00621)
